Path2Models BMID000000141561: Biosynthesis of vancomycin group antibiotics
Organism: Lactobacillus reuteri (strain ATCC 55730 / SD2112)
1 reaction and 4 genes.
The model assigns no subsystems; reactions are grouped by the KEGG pathway of their KEGG reaction, so a group may be only a fragment of its pathway. Arrows are two-way because the pipeline did not curate directions.

1. dTDPglucose 4,6-hydro-lyase, EC 4.2.1.46
   H2O + dTDP-4-dehydro-6-deoxy-alpha-D-glucose <-> dTDP-alpha-D-glucose  (intracellular)
   Genes: HMPREF0538_20098 or HMPREF0538_20365 or MetaCyc_GH1M_108_MONOMER or MetaCyc_GH1M_396_MONOMER

Genes: HMPREF0538_20098, HMPREF0538_20365, MetaCyc_GH1M_108_MONOMER, MetaCyc_GH1M_396_MONOMER